AGORA2 Klebsiella pneumoniae 646 1568: Xenobiotics metabolism
Organism: Klebsiella pneumoniae 646 1568
68 reactions and 58 genes.
Reactions are grouped by the subsystem they have in other AGORA2 strains.

- 2 Atrazine + O2 <=> 2 Acetone + 2 Deisopropylatrazine in the cytoplasm. Atrazine: acetone transferase, encoded by WP_004151219.1.
- 2 Deethylatrazine + O2 <=> 2 Acetone + 2 Deisopropyldeethylatrazine in the cytoplasm. Deethylatrazine monooxygenase, encoded by WP_004151219.1.
- 2 Deisopropylatrazine + O2 <=> 2 Acetaldehyde + 2 Deisopropyldeethylatrazine in the cytoplasm. Deisopropylatrazine monooxygenase, encoded by WP_004151219.1.
- 2 Atrazine + O2 <=> 2 Acetaldehyde + 2 Deethylatrazine in the cytoplasm. Atrazine: Deethylatrazine methyltransferase, encoded by WP_004151219.1.
- Fluoroacetaldehyde + L-threonine <=> 4-Fluoro-L-threonine + Acetaldehyde in the cytoplasm. fluoroacetaldehyde:L-threonine aldehydetransferase, encoded by WP_004149616.1.
- Aldophosphamide + H+ + NADH <=> Alcophosphamide + NAD+ in the cytoplasm. alcophosphamide:NAD+ oxidoreductase, encoded by WP_004151164.1 or J054_RS18205 or WP_004151427.1 or WP_002904422.1 or J054_RS00070 or J054_RS0126255 or WP_004151585.1 or WP_002886990.1 or WP_002901714.1 or J054_RS06875 or J054_RS18480 or WP_002901258.1 or J054_RS22515 or J054_RS22195.
- H2O + NAD+ + o-Formylbenzoic acid <=> 2 H+ + NADH + Phthalate in the cytoplasm. 2-carboxybenzaldehyde dehydrogenase, encoded by WP_004884666.1 or WP_002913227.1 or WP_002920570.1 or J054_RS10500 or J054_RS21855.
- 2-Hydroxy-6-oxo-6-(2-carboxyphenyl)-hexa-2,4-dienoate + H2O <=> H+ + 2-Oxopent-4-enoate + Phthalate in the cytoplasm. 2-Hydroxy-6-oxo-6-(2-carboxyphenyl)-hexa-2,4-dienoate hydrolase, encoded by J054_RS07990.
- 2-Hydroxy-6-oxo-(2-aminophenyl)-hexa-2,4-dienoate + H2O <=> anthranilate + H+ + 2-Oxopent-4-enoate in the cytoplasm. 2-Hydroxy-6-oxo-(2-aminophenyl)-hexa-2,4-dienoate benzoylhydrolase, encoded by J054_RS07990.
- 2-Hydroxy-6-oxo-octa-2,4-dienoate + H2O <=> H+ + 2-Oxopent-4-enoate + Propionate in the cytoplasm. 2-Hydroxy-6-oxo-octa-2,4-dienoate acylhydrolase, encoded by J054_RS07990.
- Cyclohexylamine + H2O + O2 => Cyclohexanone + Hydrogen peroxide + Ammonium in the cytoplasm. Cyclohexylamine:oxygen oxidoreductase (deaminating), encoded by J054_RS02955 or WP_004152217.1 or WP_002914076.1.
- (1-Hydroxycyclohexan-1-yl)acetyl-CoA <=> Acetyl-CoA + Cyclohexanone + H+ in the cytoplasm. (1-Hydroxycyclohexan-1-yl)acetyl-CoA cyclohexanone-lyase, encoded by WP_004151836.1 or J054_RS01400.
- Cyclohexane + H+ + NADH + O2 => Cyclohexanol + H2O + NAD+ in the cytoplasm. Cyclohexane Reductase (NADH), encoded by WP_004151219.1.
- H+ + Monochlorobenzene + NADH + O2 => 3-Chloro-cis-1,2-dihydroxycyclohexa-3,5-diene + NAD+ in the cytoplasm. Chlorobenzene Reductase, encoded by J054_RS25345.
- cis-3-Chloro-2-propene-1-ol + NAD+ <=> cis-3-Chloroallyl aldehyde + H+ + NADH in the cytoplasm. cis-3-Chloro-2-propene-1-ol:NAD+ oxidoreductase, encoded by WP_002901714.1 or WP_002886990.1 or J054_RS06875 or WP_004151585.1 or J054_RS18480 or WP_002901258.1 or J054_RS22195 or J054_RS22515 or J054_RS18205 or WP_004151427.1 or WP_004151164.1 or J054_RS00070 or WP_002904422.1 or J054_RS0126255.
- Cephalosporin C + H2O <=> Acetate + Deacetylcephalosporin C + H+ in the cytoplasm. Cephalosporin-C acetylhdrolase, encoded by WP_002883417.1.
- Carbazole + H+ + NADH + O2 => 2-Aminobiphenyl-2,3-diol + NAD+ in the cytoplasm. 9H-carbazole,NADH:oxygen oxidoreductase (2,3-hydroxylating), encoded by J054_RS25345.
- Dibenzo-p-dioxin + NADH + O2 => NAD+ + 2,2,3-Trihydroxydiphenylether in the cytoplasm. Dibenzo-p-dioxin Reductase, encoded by J054_RS25345.
- 3,4-Dichloroaniline + Malonyl-CoA <=> N-(3,4-Dichlorophenyl)-malonamate + CoA in the cytoplasm. Malonyl-CoA:3,4-dichloroaniline N-malonyltransferase, encoded by WP_002906551.1 or J054_RS00220.
- 1,4-Dichlorobenzene + H+ + NADH + O2 => 3,6-Dichloro-cis-1,2-dihydroxycyclohexa-3,5-diene + NAD+ in the cytoplasm. 1,4-Dichlorobenzene Reductase, encoded by J054_RS25345.
- Dichloromethane + H2O <=> 2 Hydrochloric Acid + formaldehyde in the cytoplasm. Dichloromethane chloride-lyase (chloride-hydrolysing), encoded by J054_RS10905 or J054_RS03770 or WP_002883383.1.
- formaldehyde + Mycothiol + NAD+ <=> H+ + NADH + S-Formylmycothiol in the cytoplasm. formaldehyde:NAD+ oxidoreductase (mycothiol-formylating), encoded by J054_RS21855 or J054_RS10500 or WP_004884666.1 or WP_002920570.1 or WP_002913227.1.
- 5,6-Dihydro-5-fluorouracil + H2O <=> alpha-Fluoro-beta-ureidopropionic acid + H+ in the cytoplasm. 5,6-dihydro-5-fluorouracil amidohydrolase, encoded by J054_RS19940 or J054_RS20110 or J054_RS01785.
- Dibenzofuran + H+ + NADH + O2 => NAD+ + 2,2,3-Trihydroxybiphenyl in the cytoplasm. Dibenzofuran Reductase, encoded by J054_RS25345.
- 5-Deoxy-5-fluorocytidine + H2O + H+ <=> 5-Deoxy-5-fluorouridine + Ammonium in the cytoplasm. 5-deoxy-5-fluorocytidine aminohydrolase, encoded by J054_RS19665.
- 2,5-Dioxopiperazine + H2O <=> Glycylglycine in the cytoplasm. 2,5-Dioxopiperazine amidohydrolase, encoded by WP_002904788.1.
- Ethylbenzene + H+ + NADH + O2 => cis-1,2-Dihydro-3-ethylcatechol + NAD+ in the cytoplasm. Ethylbenzene Reductase, encoded by J054_RS25345.
- Fluorobenzene + H+ + NADH + O2 => 1-Fluorocyclohexadiene-cis,cis-1,2-diol + NAD+ in the cytoplasm. Fluorobenzene Reductase: NADPH, encoded by J054_RS25345.
- Fluorobenzene + H+ + NADH + O2 => 4-Fluorocyclohexadiene-cis,cis-1,2-diol + NAD+ in the cytoplasm. Fluorobenzene Reductase: NADH, encoded by J054_RS25345.
- 4-Sulfobenzaldehyde + H2O + NAD+ <=> 4-Sulfobenzoate + 2 H+ + NADH in the cytoplasm. 4-formylbenzenesulfonate:NAD+ oxidoreductase, encoded by WP_004151217.1.
- 5-Fluorodeoxyuridine + ATP <=> 5-Fluorodeoxyuridine monophosphate + ADP in the cytoplasm. ATP:5-fluorodeoxyuridine 5-phosphotransferase, encoded by WP_002915158.1.
- Diphenylenemethane + H+ + NADH + O2 => Diphenylene carbinol + H2O + NAD+ in the cytoplasm. fluorene,NADH:oxygen oxidoreductase, encoded by J054_RS25345.
- 5-Fluorouridine + ATP <=> 5-Fluorouridine monophosphate + ADP in the cytoplasm. ATP:5-fluorouridine 5-phosphotransferase, encoded by WP_020325756.1 or J054_RS08110.
- 5-Fluorouracil + H+ + 5-Phospho-alpha-D-ribose 1-diphosphate <=> 5-Fluorouridine monophosphate + Diphosphate in the cytoplasm. 5-fluorouridine monophosphate:diphosphate phospho-alpha-D-ribosyl-transferase, encoded by J054_RS00895 or WP_002913213.1.
- ATP + Guanidinoethyl methyl phosphate <=> ADP + H+ + N-Phosphoguanidinoethyl methyl phosphate in the cytoplasm. ATP:guanidinoethyyl-methyl-phosphate phosphotransferase, encoded by J054_RS16070.
- 4-Hydroxybenzoylformate + H+ <=> 4-Hydroxybenzaldehyde (iJN746) + CO2 in the cytoplasm. 4-Hydroxybenzoylformate carboxy-lyase, encoded by J054_RS23760 or J054_RS25355.
- Chloral Hydrate + H+ + NADH => Trichloroethanol + H2O + NAD+ in the cytoplasm. Trichloroethanol:NAD+ Oxidoreductase (EC 1.1.1.1), encoded by J054_RS18205 or WP_004151427.1 or WP_004151164.1 or WP_002904422.1 or J054_RS00070 or J054_RS0126255 or WP_002901714.1 or WP_002886990.1 or J054_RS06875 or WP_004151585.1 or WP_002901258.1 or J054_RS18480 or J054_RS22195 or J054_RS22515. KEGG R07105.
- 2-Hydroxy-4-hydroxymethyl-benzaldehyde + H2O + NAD+ <=> 4-Hydroxymethylsalicylate + 2 H+ + NADH in the cytoplasm. 4-Hydroxymethylsalicylaldehyde: NAD+ Oxidoreductase, encoded by J054_RS21855 or J054_RS10500 or WP_002920570.1 or WP_002913227.1 or WP_004884666.1.
- 1-Hydroxy-2-naphthaldehyde + H2O + NAD+ <=> 1-Hydroxy-2-naphthoate + 2 H+ + NADH in the cytoplasm. 1-Hydroxy-2-naphthaldehyde: NAD+ Oxidoreductase, encoded by J054_RS10500 or WP_002920570.1 or WP_002913227.1 or WP_004884666.1 or J054_RS21855.
- 6-Oxo-2-hydroxycyclohexane-1-carboxyl-CoA + H2O <=> 3-Hydroxypimelyl-CoA + H+ in the cytoplasm. 2-hydroxy-6-oxocyclohexane-1-carbonyl-CoA hydrolase (decyclizing), encoded by WP_004151123.1 or J054_RS01925.
- 6-Ketoxycyclohex-1-ene-1-carboxyl-CoA + 2 H2O <=> 3-Hydroxypimelyl-CoA + H+ in the cytoplasm. 6-oxocyclohex-1-ene-1-carbonyl-CoA hydrolase (decyclizing), encoded by J054_RS07990.
- 4-Hydroxy-5-phenyltetrahydro-1,3-oxazin-2-one + NAD+ <=> 5-Phenyl-1,3-oxazinane-2,4-dione + H+ + NADH in the cytoplasm. 4-hydroxy-5-phenyltetrahydro-1,3-oxazin-2-one:NAD+ oxidoreductase, encoded by WP_004151427.1 or J054_RS18205 or WP_004151164.1 or J054_RS00070 or WP_002904422.1 or J054_RS0126255 or J054_RS06875 or WP_002901714.1 or WP_002886990.1 or WP_004151585.1 or J054_RS22195 or J054_RS22515 or WP_002901258.1 or J054_RS18480.
- 3-Isopropylbut-3-enoyl-CoA + H2O <=> 3-Isopropylbut-3-enoic acid + CoA + 2 H+ in the cytoplasm. 3-Isopropylbut-3-enoyl-CoA thioesterase, encoded by WP_004151123.1 or J054_RS01925.
- H+ + NADH + O2 + p-Cumate => cis-2,3-Dihydroxy-2,3-dihydro-p-cumate + NAD+ in the cytoplasm. 4-isopropylbenzoate:oxygen 2,3-oxidoreductase, encoded by J054_RS25345.
- 4-Isopropenyl-2-ketocyclohexane-1-carboxyl-CoA + H2O <=> 3-Isopropenylpimelyl-CoA + H+ in the cytoplasm. 4-Isopropenyl-2-oxy-cyclohexanecarboxyl-CoA Hydrolase, encoded by J054_RS07990.
- 2-Oxocyclohexane-1-carbonyl-CoA + H2O <=> 2 H+ + Pimeloyl-CoA in the cytoplasm. 2-Ketocyclohexane-1-carboxyl-CoA Hydrolase, encoded by J054_RS01925 or WP_004151123.1.
- ATP + Deoxy-5-methylcytidylate <=> 5-Methyldeoxycytidine diphosphate + ADP in the cytoplasm. ATP:5-methyldeoxycytidine-5-phosphate phosphotransferase, encoded by WP_002889306.1.
- H2O + 2-Hydroxy-3-methylbenzaldehyde + NAD+ <=> 3-Methylsalicylate + 2 H+ + NADH in the cytoplasm. 3-Methylsalicylaldehyde: NAD+ Oxidoreductase, encoded by J054_RS21855 or J054_RS10500 or WP_004884666.1 or WP_002913227.1 or WP_002920570.1.
- H+ + NADPH + Narbomycin + O2 => H2O + NADP+ + Pikromycin in the cytoplasm. narbomycin,reduced ferredoxin:oxygen oxidoreductase (pikromycin-forming), encoded by WP_004151384.1.
- 1-Naphthaldehyde + H2O + NAD+ <=> alpha-Naphthoic acid + 2 H+ + NADH in the cytoplasm. 1-Naphthaldehyde: NAD+ Oxidoreductase, encoded by J054_RS21855 or J054_RS10500 or WP_004884666.1 or WP_002913227.1 or WP_002920570.1.
- alpha-Naphthoic acid + H+ + NADH + O2 => cis-1,2-Dihydroxy-1,2-dihydro-8-carboxynaphthalene + NAD+ in the cytoplasm. 1-Naphthoate Reductase, encoded by J054_RS25345.
- 2-Naphthaldehyde + H2O + NAD+ <=> beta-Naphthoic acid + 2 H+ + NADH in the cytoplasm. 2-Naphthaldehyde: NAD+ Oxidoreductase, encoded by J054_RS10500 or WP_002920570.1 or WP_002913227.1 or WP_004884666.1 or J054_RS21855.
- 6-Oxo-2-hydroxy-7-(4-chlorophenyl)-3,8,8-trichloroocta-2E,4E,7E- trienoate + H2O <=> 2-(4-Chlorophenyl)-3,3-dichloropropenoate + H+ + 2-Hydroxy-3-chloropenta-2,4-dienoate in the cytoplasm. 6-Oxo-2-hydroxy-7-(4-chlorophenyl)-3,8,8-trichloroocta-2E,4E,7E-trienoate hydrolase, encoded by J054_RS07990.
- 2-Methylbenzoic acid + H+ + NADH + O2 => 1,2-Dihydroxy-6-methylcyclohexa-3,5-dienecarboxylate + NAD+ in the cytoplasm. o-Toluate Reductase, encoded by J054_RS25345.
- H2O + Penicillin <=> H+ + Penicilloic acid in the cytoplasm. Penicillin hydrolase, encoded by J054_RS20110 or J054_RS19940 or J054_RS01785.
- H2O + Penicillin G => Benzylpenicilloic acid + H+ in the cytoplasm. Penicillin G Hydrolase, encoded by J054_RS20110 or J054_RS19940 or J054_RS01785.
- H2O + Paraoxon <=> 4-nitrophenolate + Diethylphosphoric acid + H+ in the cytoplasm. Paraoxon Hydrolase, encoded by WP_002923203.1 or J054_RS04555.
- H2O + Parathion <=> 4-nitrophenolate + Diethylthiophosphoric acid + H+ in the cytoplasm. Parathion Hydrolase, encoded by WP_002923203.1 or J054_RS04555.
- 2-Phenyl-1,3-propanediol monocarbamate + NAD+ <=> 3-Carbamoyl-2-phenylpropionaldehyde + H+ + NADH in the cytoplasm. 2-phenyl-1,3-propanediol monocarbamate:NAD+ oxidoreductase, encoded by J054_RS22515 or J054_RS22195 or WP_002901258.1 or J054_RS18480 or WP_004151585.1 or J054_RS06875 or WP_002886990.1 or WP_002901714.1 or J054_RS00070 or WP_002904422.1 or J054_RS0126255 or WP_004151164.1 or WP_004151427.1 or J054_RS18205.
- Styrene oxide <=> phenylacetaldehyde in the cytoplasm. Styrene-oxide isomerase, encoded by WP_002915711.1.
- H+ + NADH + O2 + Styrene => NAD+ + Styrene cis-glycol in the cytoplasm. Styrene Reductase, encoded by J054_RS25345.
- H+ + NADH + O2 + Trichlorobenzene A => NAD+ + 3,4,6-Trichloro-cis-1,2-dihydroxycyclohexa-3,5-diene in the cytoplasm. 1,2,4-Trichlorobenzene Reductase, encoded by J054_RS25345.
- NAD+ + trans-3-Chloro-2-propene-1-ol <=> H+ + NADH + trans-3-Chloroallyl aldehyde in the cytoplasm. trans-3-Chloro-2-propene-1-ol:NAD+ oxidoreductase, encoded by WP_002901258.1 or J054_RS18480 or J054_RS22515 or J054_RS22195 or WP_004151585.1 or WP_002901714.1 or WP_002886990.1 or J054_RS06875 or WP_002904422.1 or J054_RS0126255 or J054_RS00070 or WP_004151164.1 or J054_RS18205 or WP_004151427.1.
- Hydroxymethylbenzene|Phenylcarbinol|Phenylmethanol|Benzenemethanol|alpha-Hydroxytoluene|Benzyl alcohol + Oxidized ferredoxin + H2O <=> Reduced ferredoxin + O2 + Toluene in the cytoplasm. toluene, ferredoxin:oxygen oxidoreductase, encoded by WP_004151219.1.
- 6-Thioinosine 5-monophosphate + H2O + NAD+ <=> 6-Thioxanthine 5-monophosphate + H+ + NADH in the cytoplasm. 6-thioinosine 5-monophosphate:NAD+ oxidoreductase, encoded by WP_004151980.1.
- NADH + O2 + Toluene-4-sulfonate => 4-Methylcatechol + NAD+ + Sulfite in the cytoplasm. toluene-4-sulfonate,NADH:oxygen oxidoreductase (3,4-hydroxylating, sulfite-forming), encoded by J054_RS25345.
- H+ + NADPH + O2 + Toluate => cis-1,2-Dihydroxy-4-methylcyclohexa-3,5-diene-1-carboxylate + NADP+ in the cytoplasm. Toluate Reductase, encoded by J054_RS25345.
- ATP + Viomycin <=> ADP + H+ + O-Phosphoviomycin in the cytoplasm. ATP:viomycin O-phosphotransferase, encoded by WP_002884819.1 or J054_RS02735.

Genes: WP_004151219.1, WP_004151164.1, J054_RS18205, WP_004151427.1, WP_002904422.1, J054_RS00070, J054_RS0126255, WP_004151585.1, WP_002886990.1, WP_002901714.1, J054_RS06875, J054_RS18480, WP_002901258.1, J054_RS22515, J054_RS22195, WP_004884666.1, WP_002913227.1, WP_002920570.1, J054_RS10500, J054_RS21855, J054_RS02955, WP_004152217.1, WP_002914076.1, J054_RS25345, WP_002883417.1, WP_002906551.1, J054_RS00220, J054_RS10905, J054_RS03770, WP_002883383.1, J054_RS19940, J054_RS20110, J054_RS01785, J054_RS19665, WP_002904788.1, WP_004151217.1, WP_002915158.1, WP_004149616.1, WP_020325756.1, J054_RS08110, J054_RS00895, WP_002913213.1, J054_RS16070, J054_RS23760, J054_RS25355, WP_004151836.1, J054_RS01400, J054_RS07990, WP_004151123.1, J054_RS01925, WP_002889306.1, WP_004151384.1, WP_002923203.1, J054_RS04555, WP_002915711.1, WP_004151980.1, WP_002884819.1, J054_RS02735